Pathway: Folate transport and metabolism - Stenotrophomonas sp. Pemsol
KEGG pathway steo04981
Organism: Stenotrophomonas sp. Pemsol (Prokaryotes > Bacteria > other Gammaproteobacteria > Stenotrophomonas)
The steps and any description are KEGG's general ones. This genome's genes are matched to them by orthology.
Only part of this genome's gene assignments is listed here.
Class: Organismal Systems > Digestive system

Genes:
PEM_01880: dihydrofolate reductase [K00287; EC 1.5.1.3]
PEM_01875: thymidylate synthase [K00560; EC 2.1.1.45]
glyA (PEM_01390): glycine hydroxymethyltransferase [K00600; EC 2.1.2.1]
PEM_13985: 5-formyltetrahydrofolate cyclo-ligase [K01934; EC 6.3.3.2]
